One subsystem of output (mishakula-group/BioEMMA_article), a genome-scale metabolic model of an organism or community that the file does not name: 37 reactions and 20 genes.

reaction | equation | compartment | EC | gene rule | PMID
2-phospho-D-glycerate hydro-lyase (phosphoenolpyruvate-forming) | 2-Phospho-D-glycerate <=> H2O + Phosphoenolpyruvate | cytosol | 4.2.1.11 | GJPNBCKF_00831 | -
ATP:pyruvate 2-O-phosphotransferase | H+ + ADP + Phosphoenolpyruvate => Pyruvate + ATP | cytosol | 2.7.1.40 | GJPNBCKF_00134 or GJPNBCKF_00313 | -
GTP:pyruvate 2-O-phosphotransferase | H+ + Phosphoenolpyruvate + GDP => Pyruvate + GTP | cytosol | 2.7.1.40 | GJPNBCKF_00134 or GJPNBCKF_00313 | -
CTP:pyruvate 2-O-phosphotransferase | H+ + Phosphoenolpyruvate + CDP => Pyruvate + CTP | cytosol | 2.7.1.40 | GJPNBCKF_00134 or GJPNBCKF_00313 | -
CTP:D-fructose-6-phosphate 1-phosphotransferase | CTP + D-fructose-6-phosphate => H+ + CDP + D-fructose-1,6-bisphosphate | cytosol | 2.7.1.11 | GJPNBCKF_03217 | -
D-fructose-1,6-bisphosphate D-glyceraldehyde-3-phosphate-lyase (glycerone-phosphate-forming) | D-fructose-1,6-bisphosphate <=> Glycerone-phosphate + Glyceraldehyde3-phosphate | cytosol | 4.1.2.13, 4.1.2.7 | GJPNBCKF_02391 or GJPNBCKF_02575 | -
D-glyceraldehyde-3-phosphate aldose-ketose-isomerase | Glyceraldehyde3-phosphate <=> Glycerone-phosphate | cytosol | 5.3.1.1 | GJPNBCKF_03220 | -
Sedoheptulose 1,7-bisphosphate D-glyceraldehyde-3-phosphate-lyase | Sedoheptulose 1,7-bisphosphate <=> Glycerone-phosphate + D-Erythrose4-phosphate | cytosol | 4.1.2.13, 4.1.2.7 | GJPNBCKF_02391 or GJPNBCKF_02575 | -
D-Fructose 1-phosphate D-glyceraldehyde-3-phosphate-lyase | D-fructose-1-phosphate <=> Glycerone-phosphate + D-Glyceraldehyde | cytosol | 4.1.2.13, 4.1.2.7 | GJPNBCKF_02391 or GJPNBCKF_02575 | -
beta-D-fructose-1,6-bisphosphate D-glyceraldehyde-3-phosphate-lyase (glycerone-phosphate-forming) | 1,6-di-O-phosphonato-beta-D-fructofuranose <=> Glycerone-phosphate + Glyceraldehyde3-phosphate | cytosol | 4.1.2.13, 4.1.2.7 | GJPNBCKF_02391 or GJPNBCKF_02575 | -
D-glyceraldehyde 3-phosphate:NADP+ oxidoreductase | H2O + NADP + Glyceraldehyde3-phosphate => 2 H+ + NADPH + 3-Phosphoglycerate | cytosol | 1.2.1.9 | GJPNBCKF_00715 or GJPNBCKF_02933 or GJPNBCKF_03333 or GJPNBCKF_03979 or GJPNBCKF_04011 or GJPNBCKF_04182 | -
ATP:3-phospho-D-glycerate 1-phosphotransferase | ATP + 3-Phosphoglycerate <=> ADP + 1,3-Bisphospho-D-glycerate | cytosol | 2.7.2.3 | GJPNBCKF_02392 | -
D-Glyceraldehyde-3-phosphate:NAD+ oxidoreductase(phosphorylating) | Phosphate + NAD + Glyceraldehyde3-phosphate <=> H+ + NADH + 1,3-Bisphospho-D-glycerate | cytosol | 1.2.1.12 | GJPNBCKF_00209 or GJPNBCKF_02393 | -
2-Phospho-D-glycerate 2,3-phosphomutase | 2-Phospho-D-glycerate <=> 3-Phosphoglycerate | cytosol | 5.4.2.12 | GJPNBCKF_00648 or GJPNBCKF_02169 | -
CTP:Sedoheptulose 7-phosphate 1-phosphotransferase | CTP + Sedoheptulose7-phosphate => H+ + CDP + Sedoheptulose 1,7-bisphosphate | cytosol | 2.7.1.11 | GJPNBCKF_03217 | -
CTP:D-Tagatose 6-phosphate 1-phosphotransferase | CTP + D-Tagatose 6-phosphate => H+ + CDP + D-Tagatose 1,6-biphosphate | cytosol | 2.7.1.11 | GJPNBCKF_03217 | -
CTP:D-fructose-6-phosphate 1-phosphotransferase | CTP + 6-O-phosphonato-beta-D-fructofuranose => H+ + CDP + 1,6-di-O-phosphonato-beta-D-fructofuranose | cytosol | 2.7.1.11 | GJPNBCKF_03217 | -
UTP:pyruvate 2-O-phosphotransferase | H+ + UDP + Phosphoenolpyruvate => Pyruvate + UTP | cytosol | 2.7.1.40 | GJPNBCKF_00134 or GJPNBCKF_00313 | -
UTP:D-fructose-6-phosphate 1-phosphotransferase | UTP + D-fructose-6-phosphate => H+ + UDP + D-fructose-1,6-bisphosphate | cytosol | 2.7.1.11 | GJPNBCKF_03217 | -
UTP:Sedoheptulose 7-phosphate 1-phosphotransferase | UTP + Sedoheptulose7-phosphate => H+ + UDP + Sedoheptulose 1,7-bisphosphate | cytosol | 2.7.1.11 | GJPNBCKF_03217 | -
UTP:D-Tagatose 6-phosphate 1-phosphotransferase | UTP + D-Tagatose 6-phosphate => H+ + UDP + D-Tagatose 1,6-biphosphate | cytosol | 2.7.1.11 | GJPNBCKF_03217 | -
UTP:D-fructose-6-phosphate 1-phosphotransferase | UTP + 6-O-phosphonato-beta-D-fructofuranose => H+ + UDP + 1,6-di-O-phosphonato-beta-D-fructofuranose | cytosol | 2.7.1.11 | GJPNBCKF_03217 | -
ITP:pyruvate 2-O-phosphotransferase | H+ + Phosphoenolpyruvate + IDP => Pyruvate + ITP | cytosol | 2.7.1.40 | GJPNBCKF_00134 or GJPNBCKF_00313 | -
ITP:D-fructose-6-phosphate 1-phosphotransferase | ITP + D-fructose-6-phosphate => H+ + IDP + D-fructose-1,6-bisphosphate | cytosol | 2.7.1.11 | GJPNBCKF_03217 | -
ITP:Sedoheptulose 7-phosphate 1-phosphotransferase | ITP + Sedoheptulose7-phosphate => H+ + IDP + Sedoheptulose 1,7-bisphosphate | cytosol | 2.7.1.11 | GJPNBCKF_03217 | -
ITP:D-Tagatose 6-phosphate 1-phosphotransferase | ITP + D-Tagatose 6-phosphate => H+ + IDP + D-Tagatose 1,6-biphosphate | cytosol | 2.7.1.11 | GJPNBCKF_03217 | -
ITP:D-fructose-6-phosphate 1-phosphotransferase | ITP + 6-O-phosphonato-beta-D-fructofuranose => H+ + IDP + 1,6-di-O-phosphonato-beta-D-fructofuranose | cytosol | 2.7.1.11 | GJPNBCKF_03217 | -
dATP:pyruvate 2-O-phosphotransferase | H+ + Phosphoenolpyruvate + dADP => Pyruvate + dATP | cytosol | 2.7.1.40 | GJPNBCKF_00134 or GJPNBCKF_00313 | -
dGTP:pyruvate 2-O-phosphotransferase | H+ + Phosphoenolpyruvate + dGDP => Pyruvate + dGTP | cytosol | 2.7.1.40 | GJPNBCKF_00134 or GJPNBCKF_00313 | -
NTP:pyruvate O2-phosphotransferase | H+ + Phosphoenolpyruvate + NDP => Pyruvate + NTP | cytosol | 2.7.1.40 | GJPNBCKF_00134 or GJPNBCKF_00313 | -
ATP:D-fructose-6-phosphate 1-phosphotransferase | ATP + D-fructose-6-phosphate => H+ + ADP + D-fructose-1,6-bisphosphate | cytosol | 2.7.1.11 | GJPNBCKF_03217 | -
diphosphate:D-fructose-6-phosphate 1-phosphotransferase | PPi + D-fructose-6-phosphate => Phosphate + H+ + D-fructose-1,6-bisphosphate | cytosol | 2.7.1.90 | GJPNBCKF_03217 | -
ATP:Sedoheptulose 7-phosphate 1-phosphotransferase | ATP + Sedoheptulose7-phosphate => H+ + ADP + Sedoheptulose 1,7-bisphosphate | cytosol | 2.7.1.11 | GJPNBCKF_03217 | -
ATP:D-tagatose-6-phosphate 1-phosphotransferase | ATP + D-Tagatose 6-phosphate => H+ + ADP + D-Tagatose 1,6-biphosphate | cytosol | 2.7.1.11 | GJPNBCKF_00265 or GJPNBCKF_02647 or GJPNBCKF_03217 | -
3-Phospho-D-erythronate hydro-lyase | 3-Phospho-D-erythronate <=> H2O + Phosphoenol-4-deoxy-3-tetrulosonate | cytosol | 4.2.1.11 | GJPNBCKF_00831 | -
diphosphate:beta-D-fructose-6-phosphate 1-phosphotransferase | PPi + 6-O-phosphonato-beta-D-fructofuranose => Phosphate + H+ + 1,6-di-O-phosphonato-beta-D-fructofuranose | cytosol | 2.7.1.90 | GJPNBCKF_03217 | -
ATP:D-fructose-6-phosphate 1-phosphotransferase | ATP + 6-O-phosphonato-beta-D-fructofuranose => H+ + ADP + 1,6-di-O-phosphonato-beta-D-fructofuranose | cytosol | 2.7.1.11 | GJPNBCKF_03217 | -

Genes: GJPNBCKF_00134, GJPNBCKF_00313, GJPNBCKF_00831, GJPNBCKF_03217, GJPNBCKF_03220, GJPNBCKF_00715, GJPNBCKF_02933, GJPNBCKF_03333, GJPNBCKF_03979, GJPNBCKF_04011, GJPNBCKF_04182, GJPNBCKF_00209, GJPNBCKF_02393, GJPNBCKF_02391, GJPNBCKF_02575, GJPNBCKF_02392, GJPNBCKF_00648, GJPNBCKF_02169, GJPNBCKF_00265, GJPNBCKF_02647

Subsystem: glycolysis IV (plant cytosol)